S98_minglc_871_04-11-2021 (andreas-wagner-uzh/community-assembly-2022): Caffeine metabolism
Organism: an organism or community that the file does not name
3 reactions.
The model file names no subsystems; reactions are grouped by the subsystem or pathway that their identifiers have in BiGG, VMH, KEGG or MetaCyc, so a group may be only a fragment of its pathway.

reaction | equation | compartment | EC | gene rule | PMID
R07969: rxn07759 | NADH + O2 + H+ + 1-Methylxanthine → H2O + NAD + Formaldehyde + xan | cytosol | - | - | -
R07922: rxn07712 | S-Adenosyl-L-methionine + 7-Methylxanthine → S-Adenosyl-homocysteine + Paraxanthine | cytosol | - | - | -
R07921: S-adenosyl-L-methionine:1,7-dimethylxanthine N3-methyltransferase | S-Adenosyl-L-methionine + Paraxanthine → S-Adenosyl-homocysteine + Caffeine | cytosol | - | - | -